Oxidative Phosphorylation in an organism or community that the file does not name
Subsystem of ModelinRefCondition_34hpp_c (bgoli/cbmpy-dev), a genome-scale metabolic model of an organism or community that the file does not name. It holds 16 reactions.
The model file names no subsystems; reactions are grouped by the subsystem or pathway that their identifiers have in BiGG, VMH, KEGG or MetaCyc, so a group may be only a fragment of its pathway.

reaction | equation | compartment | EC | gene rule | PMID
ATPS4rpp: ATP synthase (four protons for one ATP) (periplasm) | 3 ADP [cytosol] + 3 Phosphate [cytosol] + 14 H+ [periplasm] => 3 ATP [cytosol] + 11 H+ [cytosol] + 3 H2O [cytosol] | several | 3.6.3.14 | - | -
NDH1_1u: NAD(P)H dehydrogenase (plastoquinone-8 & 3 protons) (tilacoide) | 4 H+ [cytosol] + NADPH [cytosol] + Plastoquinone [thylakoid lumen] => NADP+ [cytosol] + 3 H+ [thylakoid lumen] + Plastoquinol [thylakoid lumen] | several | - | - | -
NADTRHD: NAD transhydrogenase | NAD+ + NADPH => NADH + NADP+ | cytosol | 1.6.1.1, 1.6.1.2, 1.6.1.3 | - | -
TRDR: thioredoxin reductase (NADPH) | H+ + NADPH + Oxidized thioredoxin => NADP+ + Reduced thioredoxin | cytosol | 1.6.4.5, 1.8.1.9 | - | -
NDH1_2u: NAD(P)H dehydrogenase (plastoquinone-8 & 3 protons) (tilacoide) | 4 H+ [cytosol] + NADH [cytosol] + Plastoquinone [thylakoid lumen] => NAD+ [cytosol] + 3 H+ [thylakoid lumen] + Plastoquinol [thylakoid lumen] | several | - | - | -
SUCD4: Succinate dehyrdogenase | Ubiquinone-8 [cytosol] + FADH2 [extracellular space] <=> Ubiquinol-8 [cytosol] + FAD [cytosol] | several | - | - | -
ATPSu: ATP synthetase(u) | 3 ADP [cytosol] + 3 Phosphate [cytosol] + 14 H+ [thylakoid lumen] => 3 ATP [cytosol] + 11 H+ [cytosol] + 3 H2O [cytosol] | several | - | - | -
NDH2_syn: NADH dehydrogenase 2 (plastoquinone-8) (tilacoide) | H+ [cytosol] + NADH [cytosol] + Plastoquinone [thylakoid lumen] => NAD+ [cytosol] + Plastoquinol [thylakoid lumen] | several | - | - | -
NADH5: NADH dehydrogenase (ubiquinone-8 ) | H+ + NADH + Ubiquinone-8 => NAD+ + Ubiquinol-8 | cytosol | - | - | -
NDH1_1p: NAD(P)H dehydrogenase (plastoquinone-8 & 3 protons) (periplasm) | 4 H+ [cytosol] + NADPH [cytosol] + Plastoquinone [periplasm] => NADP+ [cytosol] + 3 H+ [periplasm] + Plastoquinol [periplasm] | several | - | - | -
CBFC2pp: cytochrome b6/f complex periplasm | 2 H+ [cytosol] + Plastoquinol [periplasm] + 2 Ferricytochrome c6 [periplasm] => 4 H+ [periplasm] + Plastoquinone [periplasm] + 2 Ferrocytochrome c6 [periplasm] | several | - | - | -
CYO1bpp_syn: cytochrome c oxidase, synechocystis (2 protons) | 4 H+ [cytosol] + 2 Ferrocytochrome c6 [periplasm] + 0.5 O2 [periplasm] => 2 H+ [periplasm] + 2 Ferricytochrome c6 [periplasm] + H2O [periplasm] | several | - | - | -
NDH1_2p: NAD(P)H dehydrogenase (plastoquinone-8 & 3 protons) (periplasm) | 4 H+ [cytosol] + NADH [cytosol] + Plastoquinone [periplasm] => NAD+ [cytosol] + 3 H+ [periplasm] + Plastoquinol [periplasm] | several | - | - | -
CYTBDpp: cytochrome oxidase bd (plastocianine-8_ 2 protons) (periplasm) | Plastoquinol + 0.5 O2 => Plastoquinone + H2O | periplasm | - | - | -
CBFCpp: cytochrome b6/f complex periplasm | 2 H+ [cytosol] + 2 Plastocyanin(Cu2+) [periplasm] + Plastoquinol [periplasm] => 4 H+ [periplasm] + 2 Plastocyanin(Cu+) [periplasm] + Plastoquinone [periplasm] | several | - | - | -
CYO1b2pp_syn: cytochrome c oxidase, synechocystis (2 protons periplasm) | 4 H+ [cytosol] + 2 Plastocyanin(Cu+) [periplasm] + 0.5 O2 [periplasm] => 2 H+ [periplasm] + 2 Plastocyanin(Cu2+) [periplasm] + H2O [periplasm] | several | - | - | -